Nitrogen metabolism - Bacillus velezensis NAU-B3
KEGG pathway bamb00910
Organism: Bacillus velezensis NAU-B3 (Prokaryotes > Bacteria > Bacilli > Bacillus)
The steps and any description are KEGG's general ones. This genome's genes are matched to them by orthology.
Class: Metabolism > Energy metabolism

[Assimilatory nitrate reduction, nitrate => ammonia (module M00531, complete in this genome)]
(1) Nitrate <=> Nitrite. Nitrite + Acceptor + H2O <=> Nitrate + Reduced acceptor (R00798, EC 1.7.99.-). Catalysed by nitrate reductase / nitrite oxidoreductase, alpha subunit: narG (BAPNAU_3644); nitrate reductase / nitrite oxidoreductase, beta subunit: narH (BAPNAU_3643); assimilatory nitrate reductase catalytic subunit: nasC (BAPNAU_0295); nitrate reductase gamma subunit: narI (BAPNAU_3641).
(2) Nitrite => Ammonia. Ammonia + 3 NAD+ + 2 H2O <=> Nitrite + 3 NADH + 3 H+ (R00787, EC 1.7.1.4). Catalysed by nitrite reductase [NAD(P)H] small subunit: nasE (BAPNAU_0293); nitrite reductase [NAD(P)H] large subunit: nasD (BAPNAU_0294), nasB (BAPNAU_0296). Alternatively: Ammonia + 3 NADP+ + 2 H2O <=> Nitrite + 3 NADPH + 3 H+ (R00789, EC 1.7.1.4). Catalysed by nitrite reductase [NAD(P)H] small subunit: nasE; nitrite reductase [NAD(P)H] large subunit: nasD, nasB.

[Further reactions]
* Nitrate => Nitrite. Nitrate + Hydroquinone <=> Nitrite + Quinone + H2O (R09497, EC 1.7.5.1). Catalysed by nitrate reductase / nitrite oxidoreductase, alpha subunit: narG; nitrate reductase / nitrite oxidoreductase, beta subunit: narH; nitrate reductase gamma subunit: narI.
* Ammonia => L-Glutamine. ATP + L-Glutamate + Ammonia <=> ADP + Orthophosphate + L-Glutamine (R00253, EC 6.3.1.2). Catalysed by glutamine synthetase: glnA (BAPNAU_2017).
* L-Glutamate <=> Ammonia. L-Glutamate + NAD+ + H2O <=> 2-Oxoglutarate + Ammonia + NADH + H+ (R00243, EC 1.4.1.2). Catalysed by glutamate dehydrogenase: gudB (BAPNAU_1475), rocG (BAPNAU_3695).
* L-Glutamate <=> Ammonia. L-Glutamate + NADP+ + H2O <=> 2-Oxoglutarate + Ammonia + NADPH + H+ (R00248, EC 1.4.1.13). Catalysed by glutamate synthase (NADPH) large chain: gltB (BAPNAU_1882); glutamate synthase (NADPH) small chain: gltD (BAPNAU_1883).
* L-Glutamine => L-Glutamate. 2 L-Glutamate + NADP+ <=> L-Glutamine + 2-Oxoglutarate + NADPH + H+ (R00114, EC 1.4.1.13). Catalysed by glutamate synthase (NADPH) large chain: gltB; glutamate synthase (NADPH) small chain: gltD.
* CO2 => HCO3-. HCO3- + H+ <=> CO2 + H2O (R10092, EC 4.2.1.1). Catalysed by carbonic anhydrase: ytiB (BAPNAU_2934), yvdA (BAPNAU_3380); carbonic anhydrase: BAPNAU_2917.
* 2-Nitropropane => Nitrite. Ethylnitronate + Oxygen + Reduced FMN <=> Acetaldehyde + Nitrite + FMN + H2O (R00025, EC 1.13.12.16). Catalysed by nitronate monooxygenase: yrpB (BAPNAU_3009).

[Other genes on the map]
* nasA (BAPNAU_0297): Nitrate transporter [K02575]
* narK (BAPNAU_3648): nitrite extrusion protein [K02575]

[Modules complete in this genome]
* Assimilatory nitrate reduction, nitrate => ammonia (M00531)
